One subsystem of GCA_000018045.1 (dienerlab/2026_strain_course), a genome-scale metabolic model of an organism or community that the file does not name: 3 reactions and 2 genes.

reaction | equation | compartment | EC | gene rule | PMID
Uroporphyrinogen-III carboxy-lyase | 4 H+ + UroporphyrinogenIII => 4 CO2 + CoproporphyrinogenIII | cytosol | 4.1.1.37 | CP000822_1_2488 | -
coproporphyrinogen-III:S-adenosyl-L-methionine oxidoreductase(decarboxylating) | 2 S-Adenosyl-L-methionine + CoproporphyrinogenIII => 2 CO2 + 2 L-Methionine + ProtoporphyrinogenIX + 2 5'-Deoxyadenosine | cytosol | 1.3.98.3 | CP000822_1_2616 | -
Uroporphyrinogen I carboxy-lyase | 4 H+ + UroporphyrinogenI => 4 CO2 + CoproporphyrinogenI | cytosol | 4.1.1.37 | CP000822_1_2488 | -

Subsystem: 3,8-divinyl-chlorophyllide a biosynthesis II (anaerobic)